A KEGG organism pathway
Organism: Streptomyces malaysiensis subsp. malaysiensis DSM 4137 (Prokaryotes > Bacteria > Actinomycetota > Streptomyces)
Derived from the reference map by orthology, which does not show that the pathway is active here.

## Reactions
- 2-Hydroxy-2,4-pentadienoate => 4-Hydroxy-2-oxopentanoate. 2-Hydroxy-2,4-pentadienoate + H2O <=> 4-Hydroxy-2-oxopentanoate (R02601, EC 4.2.1.80). Catalysed by 2-keto-4-pentenoate hydratase: SMALA_6708, SMALA_0987, SMALA_7759.
- 4-Hydroxy-2-oxopentanoate => Pyruvate + Acetaldehyde. Acetaldehyde + Pyruvate <=> 4-Hydroxy-2-oxopentanoate (R00750, EC 4.1.3.39). Catalysed by 4-hydroxy 2-oxovalerate aldolase: SMALA_7757, SMALA_6710, SMALA_8340.
- Acetaldehyde => Acetyl-CoA. Acetaldehyde + CoA + NAD+ <=> Acetyl-CoA + NADH + H+ (R00228, EC 1.2.1.10). Catalysed by acetaldehyde dehydrogenase: SMALA_7758, SMALA_6709.
- 2-Hydroxymuconate <=> gamma-Oxalocrotonate (R03966, EC 5.3.2.6). Catalysed by 4-oxalocrotonate tautomerase: SMALA_0545.

The pathway described above: Dioxin degradation - Streptomyces malaysiensis subsp. malaysiensis DSM 4137
KEGG pathway smal00621
Class: Metabolism > Xenobiotics biodegradation and metabolism
